One subsystem of SRR9220682.asm1 (Gibbons-Lab/2021_microbiome_course_data), a genome-scale metabolic model of an organism or community that the file does not name: 3 reactions and 1 gene.
The model file names no subsystems; reactions are grouped by the subsystem or pathway that their identifiers have in BiGG, VMH, KEGG or MetaCyc, so a group may be only a fragment of its pathway.

1. GDOCBIK
   Adenosyl cobinamide + GTP <=> Adenosyl cobinamide phosphate + GDP + H+  (cytosol)

2. SAMU3
   S-Adenosyl-L-methionine + 7 H+ + Uroporphyrinogen III => S-Adenosyl-L-homocysteine + Precorrin-1  (cytosol)
   Genes: k141_60_48

3. ALMPC
   S-Adenosyl-L-methionine + Precorrin-1 => S-Adenosyl-L-homocysteine + Dihydrosirohydrochlorin + 8 H+  (cytosol)
   Genes: k141_60_48

Subsystem: Vitamin B12 and protoheme metabolism